A KEGG organism pathway
Organism: Pseudomonas fulva (Prokaryotes > Bacteria > other Gammaproteobacteria > Pseudomonas) (part 8 of 9)
The steps and any description are KEGG's general ones. This genome's genes are matched to them by orthology.

[Further reactions]
Phosphatidyl-myo-inositol monomannoside <=> Phosphatidyl-myo-inositol dimannoside. GDP-D-mannose + Phosphatidyl-myo-inositol monomannoside <=> GDP + Phosphatidyl-myo-inositol dimannoside (R12040, EC 2.4.1.346). Catalysed by phosphatidyl-myo-inositol dimannoside synthase: Psefu_3782.
Menaquinone <=> Menaquinol. Menaquinone + H+ + NADH <=> Menaquinol + NAD+ (R02964, EC 1.6.5.2). Catalysed by NAD(P)H dehydrogenase (quinone): Psefu_1385, Psefu_2778; NAD(P)H dehydrogenase (quinone): Psefu_1509.
4-Hydroxybenzoate <=> 4-Hydroxybenzaldehyde. 4-Hydroxybenzaldehyde + NAD+ + H2O <=> 4-Hydroxybenzoate + NADH + H+ (R01293, EC 1.2.1.28). Catalysed by benzaldehyde dehydrogenase (NAD): Psefu_4349.
4-Hydroxybenzoate <=> 3,4-Dihydroxybenzoate. 4-Hydroxybenzoate + Oxygen + NADPH + H+ <=> 3,4-Dihydroxybenzoate + NADP+ + H2O (R01298, EC 1.14.13.2). Catalysed by p-hydroxybenzoate 3-monooxygenase: Psefu_4056.
2-Polyprenyl-6-methoxyphenol <=> 2-Polyprenyl-6-methoxy-1,4-benzoquinone. 2-Polyprenyl-6-methoxyphenol + Oxygen <=> 2-Polyprenyl-6-methoxy-1,4-benzoquinone + H2O (R08773, EC 1.14.13.-). Catalysed by 2-octaprenyl-6-methoxyphenol hydroxylase: Psefu_0496.
2-Polyprenyl-6-methoxy-1,4-benzoquinone <=> 2-Polyprenyl-3-methyl-6-methoxy-1,4-benzoquinone. 2-Polyprenyl-6-methoxy-1,4-benzoquinone + S-Adenosyl-L-methionine <=> 2-Polyprenyl-3-methyl-6-methoxy-1,4-benzoquinone + S-Adenosyl-L-homocysteine (R08774). Catalysed by demethylmenaquinone methyltransferase / 2-methoxy-6-polyprenyl-1,4-benzoquinol methylase: Psefu_4211.
2-Polyprenyl-3-methyl-6-methoxy-1,4-benzoquinone <=> 2-Polyprenyl-3-methyl-5-hydroxy-6-methoxy-1,4-benzoquinone. 2-Polyprenyl-3-methyl-6-methoxy-1,4-benzoquinone + Reduced acceptor + Oxygen <=> 2-Polyprenyl-3-methyl-5-hydroxy-6-methoxy-1,4-benzoquinone + Acceptor + H2O (R08775, EC 1.14.13.-). Catalysed by 3-demethoxyubiquinol 3-hydroxylase: Psefu_0611.
Links Ubiquinol and Ubiquinone. 2 Ubiquinol + Oxygen + 4 H+ <=> 2 Ubiquinone + 2 H2O + 4 H+ (R11325, EC 7.1.1.7). Catalysed by cytochrome bd ubiquinol oxidase subunit I: Psefu_3989; cytochrome bd ubiquinol oxidase subunit II: Psefu_3988.
Links Ubiquinol and Ubiquinone. 2 Ubiquinol + Oxygen + 8 H+ <=> 2 Ubiquinone + 2 H2O + 8 H+ (R11335, EC 7.1.1.3). Catalysed by cytochrome o ubiquinol oxidase subunit II: Psefu_1011; cytochrome o ubiquinol oxidase subunit I: Psefu_0550, Psefu_1012.
Carboxynorspermidine <=> Norspermidine. Carboxynorspermidine <=> Norspermidine + CO2 (R09082, EC 4.1.1.96). Catalysed by carboxynorspermidine decarboxylase: Psefu_0874.
meso-2,6-Diaminoheptanedioate <=> UDP-N-acetylmuramoyl-L-alanyl-gamma-D-glutamyl-meso-2,6-diaminopimelate. ATP + UDP-N-acetylmuramoyl-L-alanyl-D-glutamate + meso-2,6-Diaminoheptanedioate <=> ADP + Orthophosphate + UDP-N-acetylmuramoyl-L-alanyl-gamma-D-glutamyl-meso-2,6-diaminopimelate (R02788, EC 6.3.2.13). Catalysed by UDP-N-acetylmuramoyl-L-alanyl-D-glutamate--2,6-diaminopimelate ligase: Psefu_3570.
UDP-N-acetylmuramoyl-L-alanyl-gamma-D-glutamyl-meso-2,6-diaminopimelate <=> UDP-N-acetylmuramoyl-L-alanyl-D-glutamyl-6-carboxy-L-lysyl-D-alanyl-D-alanine. ATP + UDP-N-acetylmuramoyl-L-alanyl-gamma-D-glutamyl-meso-2,6-diaminopimelate + D-Alanyl-D-alanine <=> ADP + Orthophosphate + UDP-N-acetylmuramoyl-L-alanyl-D-glutamyl-6-carboxy-L-lysyl-D-alanyl-D-alanine (R04617, EC 6.3.2.10). Catalysed by UDP-N-acetylmuramoyl-tripeptide--D-alanyl-D-alanine ligase: Psefu_3569.
UDP-N-acetylmuramoyl-L-alanyl-D-glutamyl-6-carboxy-L-lysyl-D-alanyl-D-alanine <=> Undecaprenyl-diphospho-N-acetylmuramoyl-L-alanyl-D-glutamyl-meso-2,6-diaminopimeloyl-D-alanyl-D-alanine. UDP-N-acetylmuramoyl-L-alanyl-D-glutamyl-6-carboxy-L-lysyl-D-alanyl-D-alanine + di-trans,poly-cis-Undecaprenyl phosphate <=> UMP + Undecaprenyl-diphospho-N-acetylmuramoyl-L-alanyl-D-glutamyl-meso-2,6-diaminopimeloyl-D-alanyl-D-alanine (R05630, EC 2.7.8.13). Catalysed by phospho-N-acetylmuramoyl-pentapeptide-transferase: Psefu_3568.
Undecaprenyl-diphospho-N-acetylmuramoyl-L-alanyl-D-glutamyl-meso-2,6-diaminopimeloyl-D-alanyl-D-alanine <=> Undecaprenyl-diphospho-N-acetylmuramoyl-(N-acetylglucosamine)-L-alanyl-D-glutamyl-meso-2,6-diaminopimeloyl-D-alanyl-D-alanine. Undecaprenyl-diphospho-N-acetylmuramoyl-L-alanyl-D-glutamyl-meso-2,6-diaminopimeloyl-D-alanyl-D-alanine + UDP-N-acetyl-alpha-D-glucosamine <=> Undecaprenyl-diphospho-N-acetylmuramoyl-(N-acetylglucosamine)-L-alanyl-D-glutamyl-meso-2,6-diaminopimeloyl-D-alanyl-D-alanine + UDP (R05032, EC 2.4.1.227). Catalysed by UDP-N-acetylglucosamine--N-acetylmuramyl-(pentapeptide) pyrophosphoryl-undecaprenol N-acetylglucosamine transferase: Psefu_3565.
UDP-glucose <=> D-Glucose 1-phosphate. UDP-glucose + H2O <=> UMP + D-Glucose 1-phosphate (R00287, EC 3.6.1.9). Catalysed by nucleoside triphosphate diphosphatase: Psefu_1499.
alpha,alpha'-Trehalose 6-phosphate <=> D-Glucose. H2O + alpha,alpha'-Trehalose 6-phosphate <=> D-Glucose + D-Glucose 6-phosphate (R00837, EC 3.2.1.93). Catalysed by trehalose-6-phosphate hydrolase: Psefu_2203.
Cellulose <=> Cellodextrin. Cellulose + H2O <=> Cellulose + Cellodextrin (R11307, EC 3.2.1.4). Catalysed by endoglucanase: Psefu_0590, Psefu_3857.
Cellodextrin <=> Cellobiose (R11308, EC 3.2.1.4). Catalysed by endoglucanase: Psefu_0590, Psefu_3857.
D-Glucuronolactone <=> D-Glucarate. D-Glucuronolactone + NAD+ + 2 H2O <=> D-Glucarate + NADH + H+ (R02957, EC 1.2.1.3). Catalysed by aldehyde dehydrogenase (NAD+): Psefu_2044, Psefu_2050.
D-Glucarate <=> 5-Dehydro-4-deoxy-D-glucarate. D-Glucarate <=> 5-Dehydro-4-deoxy-D-glucarate + H2O (R02752, EC 4.2.1.40). Catalysed by glucarate dehydratase: Psefu_0829, Psefu_1793.
5-Dehydro-4-deoxy-D-glucarate <=> 2,5-Dioxopentanoate. 5-Dehydro-4-deoxy-D-glucarate <=> 2,5-Dioxopentanoate + H2O + CO2 (R02279, EC 4.2.1.41). Catalysed by 5-dehydro-4-deoxyglucarate dehydratase: Psefu_0987, Psefu_0993.
D-Glucarate <=> 2-Dehydro-3-deoxy-D-glucarate. D-Glucarate <=> 2-Dehydro-3-deoxy-D-glucarate + H2O (R08056, EC 4.2.1.40). Catalysed by glucarate dehydratase: Psefu_0829, Psefu_1793.
L-Lyxonate <=> 2-Dehydro-3-deoxy-L-arabinonate. L-Lyxonate <=> 2-Dehydro-3-deoxy-L-arabinonate + H2O (R12761, EC 4.2.1.176). Catalysed by L-lyxonate dehydratase: Psefu_3500.
L-Arabinonate <=> 2-Dehydro-3-deoxy-L-arabinonate. L-Arabinonate <=> 2-Dehydro-3-deoxy-L-arabinonate + H2O (R02522, EC 4.2.1.25). Catalysed by L-arabonate dehydrase: Psefu_2511.
O-Succinyl-L-homoserine <=> L-Homocysteine. O-Succinyl-L-homoserine + Hydrogen sulfide <=> L-Homocysteine + Succinate (R01288, EC 2.5.1.-). Catalysed by O-succinylhomoserine sulfhydrylase: Psefu_3062.
Toluate <=> cis-1,2-Dihydroxy-4-methylcyclohexa-3,5-diene-1-carboxylate. Toluate + Oxygen + NADPH + H+ <=> cis-1,2-Dihydroxy-4-methylcyclohexa-3,5-diene-1-carboxylate + NADP+ (R05291, EC 1.14.12.-). Catalysed by benzoate/toluate 1,2-dioxygenase subunit alpha: Psefu_2023; benzoate/toluate 1,2-dioxygenase subunit beta: Psefu_2024; benzoate/toluate 1,2-dioxygenase reductase component: Psefu_2025.
cis-1,2-Dihydroxy-4-methylcyclohexa-3,5-diene-1-carboxylate <=> 4-Methylcatechol. cis-1,2-Dihydroxy-4-methylcyclohexa-3,5-diene-1-carboxylate + NADP+ <=> 4-Methylcatechol + CO2 + NADPH + H+ (R05293, EC 1.3.1.67). Catalysed by dihydroxycyclohexadiene carboxylate dehydrogenase: Psefu_2026.
Indole-3-acetaldehyde <=> Indole-3-acetate. Indole-3-acetaldehyde + NAD+ + H2O <=> Indole-3-acetate + NADH + H+ (R02678, EC 1.2.1.3). Catalysed by aldehyde dehydrogenase (NAD+): Psefu_2044, Psefu_2050.
(Indol-3-yl)acetamide <=> Indole-3-acetate. (Indol-3-yl)acetamide + H2O <=> Indole-3-acetate + Ammonia (R03096, EC 3.5.1.4). Catalysed by amidase: Psefu_0800, Psefu_1213, Psefu_2979, Psefu_3748.
4-Hydroxybenzoyl-CoA <=> 4-Hydroxybenzoate. 4-Hydroxybenzoyl-CoA + H2O <=> 4-Hydroxybenzoate + CoA (R01301, EC 3.1.2.23). Catalysed by 4-hydroxybenzoyl-CoA thioesterase: Psefu_1530.
3-Hydroxyanthranilate <=> Cinnavalininate. 2 3-Hydroxyanthranilate + 4 Oxygen <=> Cinnavalininate + 2 Superoxide + 2 Hydrogen peroxide + 2 H+ (R02670, EC 1.11.1.21, 1.11.1.6). Catalysed by catalase: Psefu_2740, Psefu_2823; catalase-peroxidase: Psefu_0667.
Nicotinate D-ribonucleotide <=> Nicotinate. Nicotinate D-ribonucleotide + Diphosphate + ADP + Orthophosphate <=> Nicotinate + 5-Phospho-alpha-D-ribose 1-diphosphate + ATP + H2O + H+ (R01724, EC 6.3.4.21). Catalysed by nicotinate phosphoribosyltransferase: Psefu_3996.
Nicotinate <=> Nicotinamide. Nicotinamide + H2O <=> Nicotinate + Ammonia (R01268, EC 3.5.1.19). Catalysed by nicotinamidase/pyrazinamidase: Psefu_3997.
Nicotinate D-ribonucleotide <=> Deamino-NAD+. Deamino-NAD+ + H2O <=> AMP + Nicotinate D-ribonucleotide (R03004, EC 3.6.1.22, 3.6.1.9). Catalysed by NAD+ diphosphatase: Psefu_2265; nucleoside triphosphate diphosphatase: Psefu_1499.
Nicotinate D-ribonucleotide <=> Nicotinate D-ribonucleoside. Nicotinate D-ribonucleotide + H2O <=> Nicotinate D-ribonucleoside + Orthophosphate (R03346, EC 3.1.3.5). Catalysed by 5'/3'-nucleotidase: Psefu_3402.
NAD+ <=> NADP+. ATP + NAD+ <=> ADP + NADP+ (R00104, EC 2.7.1.23). Catalysed by NAD+ kinase: Psefu_1823.
NAD+ <=> NADP+. NADPH + NAD+ <=> NADP+ + NADH (R00112, EC 1.6.1.1). Catalysed by NAD(P) transhydrogenase: Psefu_2898.
NAD+ <=> Nicotinamide. NAD+ + Histone N6-acetyl-L-lysine + H2O <=> Nicotinamide + Histone-L-lysine + O-Acetyl-ADP-ribose + H+ (R10633, EC 2.3.1.286). Catalysed by NAD-dependent protein deacetylase/lipoamidase: Psefu_1871.
NAD+ <=> Nicotinamide. NAD+ + Protein N6-acetyl-L-lysine + H2O <=> Nicotinamide + Protein lysine + O-Acetyl-ADP-ribose + H+ (R10634, EC 2.3.1.286). Catalysed by NAD-dependent protein deacetylase/lipoamidase: Psefu_1871.
NAD+ <=> NADP+. NADPH + NAD+ + H+ <=> NADP+ + NADH + H+ (R13176, EC 7.1.1.1). Catalysed by proton-translocating NAD(P)+ transhydrogenase subunit alpha: Psefu_3475, Psefu_3476; proton-translocating NAD(P)+ transhydrogenase subunit beta: Psefu_3477.
dGDP <=> dGTP. dGTP + Pyruvate <=> dGDP + Phosphoenolpyruvate (R01858, EC 2.7.1.40). Catalysed by pyruvate kinase: Psefu_1318.
dGDP <=> dGMP. ATP + dGMP <=> ADP + dGDP (R02090, EC 2.7.4.8). Catalysed by guanylate kinase: Psefu_0292.
dCDP <=> dCMP. ATP + dCMP <=> ADP + dCDP (R01665, EC 2.7.4.25). Catalysed by CMP/dCMP kinase: Psefu_2021.
GDP-mannose <=> GDP-D-mannuronate. GDP-mannose + H2O + 2 NAD+ <=> GDP-D-mannuronate + 2 NADH + 2 H+ (R00880, EC 1.1.1.132). Catalysed by GDP-mannose 6-dehydrogenase: Psefu_3880.
GDP-D-mannuronate <=> (beta-D-Mannuronate)n. GDP-D-mannuronate + (beta-D-Mannuronate)n <=> (beta-D-Mannuronate)n + GDP (R08692, EC 2.4.1.33). Catalysed by mannuronan synthase: Psefu_3882; mannuronan synthase: Psefu_3883.
(beta-D-Mannuronate)n <=> (Alginate)n (R08693, EC 5.1.3.37). Catalysed by mannuronan 5-epimerase: Psefu_3891.
(Alginate)n <=> Oligouronide with 4-deoxy-alpha-L-erythro-hex-4-enopyranuronosyl group (R03706, EC 4.2.2.3). Catalysed by poly(beta-D-mannuronate) lyase: Psefu_3890.
L-Alanine <=> D-Alanine (R00401, EC 5.1.1.1). Catalysed by alanine racemase: Psefu_0711.
(1R,6S)-1,6-Dihydroxycyclohexa-2,4-diene-1-carboxylate <=> Benzoate. Benzoate + NADPH + H+ + Oxygen <=> (1R,6S)-1,6-Dihydroxycyclohexa-2,4-diene-1-carboxylate + NADP+ (R05622, EC 1.14.12.10). Catalysed by benzoate/toluate 1,2-dioxygenase subunit alpha: Psefu_2023; benzoate/toluate 1,2-dioxygenase subunit beta: Psefu_2024; benzoate/toluate 1,2-dioxygenase reductase component: Psefu_2025.
4-Guanidinobutanamide <=> 4-Guanidinobutanoate. 4-Guanidinobutanamide + H2O <=> 4-Guanidinobutanoate + Ammonia (R03180, EC 3.5.1.4). Catalysed by amidase: Psefu_0800, Psefu_1213, Psefu_2979, Psefu_3748.
L-Arginine <=> D-Arginine (R00567, EC 5.1.1.10). Catalysed by amino-acid racemase: Psefu_0475.
4-Guanidinobutanal <=> 4-Guanidinobutanoate. 4-Guanidinobutanal + NAD+ + H2O <=> 4-Guanidinobutanoate + NADH + H+ (R03177, EC 1.2.1.54). Catalysed by 4-guanidinobutyraldehyde dehydrogenase / NAD-dependent aldehyde dehydrogenase: Psefu_0701, Psefu_1405.
Indole <=> L-Tryptophan. L-Serine + Indole <=> L-Tryptophan + H2O (R00674, EC 4.2.1.20). Catalysed by tryptophan synthase alpha chain: Psefu_0144; tryptophan synthase beta chain: Psefu_0145.
3-Dehydroshikimate <=> Shikimate. Shikimate + PQQ <=> 3-Dehydroshikimate + PQQH2 (R02415, EC 1.1.5.8). Catalysed by quinate dehydrogenase (quinone): Psefu_2215.
3-Dehydroshikimate <=> Shikimate. Shikimate + NAD+ <=> 3-Dehydroshikimate + NADH + H+ (R06847, EC 1.1.1.24). Catalysed by quinate/shikimate dehydrogenase (NAD+): Psefu_2606.
Pyridoxal phosphate <=> Pyridoxamine phosphate. Pyridoxamine phosphate + H2O + Oxygen <=> Pyridoxal phosphate + Ammonia + Hydrogen peroxide (R00277, EC 1.4.3.5). Catalysed by pyridoxamine 5'-phosphate oxidase: Psefu_3337.
Pyridoxamine phosphate <=> Pyridoxamine. ATP + Pyridoxamine <=> ADP + Pyridoxamine phosphate (R02493, EC 2.7.1.35). Catalysed by pyridoxine kinase: Psefu_1730.
D-Gluconic acid <=> D-Glucono-1,5-lactone. D-Glucono-1,5-lactone + H2O <=> D-Gluconic acid (R01519, EC 3.1.1.17). Catalysed by gluconolactonase: Psefu_1766.
D-Glucono-1,5-lactone <=> beta-D-Glucose. beta-D-Glucose + NAD+ <=> D-Glucono-1,5-lactone + NADH + H+ (R01520, EC 1.1.1.47). Catalysed by glucose 1-dehydrogenase: Psefu_3139.
D-Glucono-1,5-lactone <=> beta-D-Glucose. beta-D-Glucose + NADP+ <=> D-Glucono-1,5-lactone + NADPH + H+ (R01521, EC 1.1.1.47). Catalysed by glucose 1-dehydrogenase: Psefu_3139.
D-Glucono-1,5-lactone <=> D-Glucose. D-Glucose + Ubiquinone <=> D-Glucono-1,5-lactone + Ubiquinol (R06620, EC 1.1.5.2). Catalysed by quinoprotein glucose dehydrogenase: Psefu_3780.
D-Gluconic acid <=> 6-Phospho-D-gluconate. ATP + D-Gluconic acid <=> ADP + 6-Phospho-D-gluconate (R01737, EC 2.7.1.12). Catalysed by gluconokinase: Psefu_2363.
O-Phospho-L-serine <=> L-Cysteine. O-Phospho-L-serine + Hydrogen sulfide <=> L-Cysteine + Orthophosphate (R07274, EC 2.5.1.47). Catalysed by cysteine synthase: Psefu_1909.
Thymine <=> Thymidine. Thymidine + Orthophosphate <=> Thymine + 2-Deoxy-D-ribose 1-phosphate (R01570, EC 2.4.2.2). Catalysed by purine/pyrimidine-nucleoside phosphorylase: Psefu_2441.
dTTP <=> dTMP. dTTP + H2O <=> dTMP + Diphosphate (R11323, EC 3.6.1.9, 3.6.1.-). Catalysed by nucleoside triphosphate diphosphatase: Psefu_1499; nucleoside triphosphate pyrophosphatase: Psefu_3691.
dTMP <=> Thymine. dTMP + H2O <=> Thymine + 2-Deoxy-D-ribose 1-phosphate (R12956, EC 3.2.2.10). Catalysed by pyrimidine/purine-5'-nucleotide nucleosidase: Psefu_0336.
Thymidine <=> dTMP. dTMP + H2O <=> Thymidine + Orthophosphate (R01569, EC 3.1.3.5, 3.1.3.89). Catalysed by 5'/3'-nucleotidase: Psefu_3402; 5'-nucleotidase: Psefu_1425.
7,8-Diaminononanoate <=> 8-Amino-7-(carboxyamino)nonanoate. 7,8-Diaminononanoate + CO2 <=> 8-Amino-7-(carboxyamino)nonanoate (R12933, EC 6.3.3.3). Catalysed by dethiobiotin synthetase: Psefu_3844.
3-Hydroxypimeloyl-CoA <=> 3-Oxopimeloyl-CoA. 3-Hydroxypimeloyl-CoA + NAD+ <=> 3-Oxopimeloyl-CoA + NADH + H+ (R05305, EC 1.1.1.35). Catalysed by 3-hydroxyacyl-CoA dehydrogenase / enoyl-CoA hydratase / 3-hydroxybutyryl-CoA epimerase / enoyl-CoA isomerase: Psefu_2918; 3-hydroxyacyl-CoA dehydrogenase: Psefu_1300.
3-Oxopimeloyl-CoA <=> Glutaryl-CoA. 3-Oxopimeloyl-CoA + CoA <=> Glutaryl-CoA + Acetyl-CoA (R05586, EC 2.3.1.16). Catalysed by acetyl-CoA acyltransferase: Psefu_2917.
Urea <=> Urea-1-carboxylate. ATP + Urea + HCO3- <=> ADP + Orthophosphate + Urea-1-carboxylate (R00774, EC 6.3.4.6). Catalysed by urea/guanidine carboxylase: Psefu_3274, Psefu_4073.
Urea-1-carboxylate <=> CO2. Urea-1-carboxylate + H2O <=> 2 CO2 + 2 Ammonia (R00005, EC 3.5.1.54). Catalysed by allophanate hydrolase: Psefu_4072.
HCO3- <=> CO2. HCO3- + H+ <=> CO2 + H2O (R10092, EC 4.2.1.1). Catalysed by carbonic anhydrase: Psefu_0885, Psefu_4330, Psefu_4340.
(S)-Ureidoglycine <=> Glycine. (S)-Ureidoglycine + Glyoxylate <=> Glycine + Oxalureate (R10908, EC 2.6.1.112). Catalysed by (S)-ureidoglycine---glyoxylate transaminase: Psefu_2012.
alpha-Maltose 1-phosphate <=> Amylose. alpha-Maltose 1-phosphate + Amylose(n) <=> Orthophosphate + Amylose(n+2) (R09994, EC 2.4.99.16). Catalysed by starch synthase (maltosyl-transferring): Psefu_2815.
Starch <=> Dextrin. Starch <=> Dextrin + Maltose (R02112, EC 3.2.1.1). Catalysed by maltose alpha-D-glucosyltransferase / alpha-amylase: Psefu_2814.
Maltodextrin <=> Maltose. Maltodextrin + H2O <=> Maltose (R11262, EC 3.2.1.1). Catalysed by maltose alpha-D-glucosyltransferase / alpha-amylase: Psefu_2814.
Maltose <=> alpha,alpha-Trehalose (R01557, EC 5.4.99.16). Catalysed by maltose alpha-D-glucosyltransferase / alpha-amylase: Psefu_2814.
Maltose <=> D-Glucose. Amylose + n D-Glucose <=> n Maltose (R05196, EC 2.4.1.25). Catalysed by 4-alpha-glucanotransferase: Psefu_2791.
S-Adenosyl-L-homocysteine <=> S-Inosyl-L-homocysteine. S-Adenosyl-L-homocysteine + H2O <=> S-Inosyl-L-homocysteine + Ammonia (R00193, EC 3.5.4.28). Catalysed by 5-methylthioadenosine/S-adenosylhomocysteine deaminase: Psefu_2014.
Tetrahydrobiopterin <=> 4a-Hydroxytetrahydrobiopterin. L-Phenylalanine + Tetrahydrobiopterin + Oxygen <=> L-Tyrosine + 4a-Hydroxytetrahydrobiopterin (R07211, EC 1.14.16.1). Catalysed by phenylalanine-4-hydroxylase: Psefu_2666.
4a-Hydroxytetrahydrobiopterin <=> Dihydrobiopterin. 4a-Hydroxytetrahydrobiopterin <=> Dihydrobiopterin + H2O (R04734, EC 4.2.1.96). Catalysed by 4a-hydroxytetrahydrobiopterin dehydratase: Psefu_2667.
Tetrahydrobiopterin <=> 7,8-Dihydrobiopterin. Tetrahydrobiopterin + NADP+ <=> 7,8-Dihydrobiopterin + NADPH + H+ (R11765, EC 1.5.1.3). Catalysed by dihydrofolate reductase: Psefu_4265.
O-Acetyl-L-serine <=> S-Sulfo-L-cysteine. O-Acetyl-L-serine + Thiosulfate <=> S-Sulfo-L-cysteine + Acetate (R03132, EC 2.5.1.144). Catalysed by S-sulfo-L-cysteine synthase (O-acetyl-L-serine-dependent): Psefu_1496.
Reduced FMN <=> FMN. Reduced FMN + NADP+ <=> FMN + NADPH + H+ (R05706, EC 1.5.1.38). Catalysed by FMN reductase: Psefu_4130.
Reduced FMN <=> Dimethylbenzimidazole. Reduced FMN + Oxygen <=> Dimethylbenzimidazole + D-Erythrose 4-phosphate + H2O (R09083, EC 1.13.11.79). Catalysed by 5,6-dimethylbenzimidazole synthase: Psefu_1876.
Reduced FMN <=> Prenylated FMNH2. Dimethylallyl phosphate + Reduced FMN <=> Prenylated FMNH2 + Orthophosphate (R11225, EC 2.5.1.129). Catalysed by flavin prenyltransferase: Psefu_0750.
Formaldehyde <=> Formate. Formaldehyde + NAD+ + H2O <=> Formate + NADH + H+ (R00604, EC 1.2.1.46). Catalysed by glutathione-independent formaldehyde dehydrogenase: Psefu_4223.
S-(Hydroxymethyl)glutathione <=> S-Formylglutathione. S-(Hydroxymethyl)glutathione + NAD+ <=> S-Formylglutathione + NADH + H+ (R06983, EC 1.1.1.284). Catalysed by S-(hydroxymethyl)glutathione dehydrogenase / alcohol dehydrogenase: Psefu_3407.
S-Formylglutathione <=> Formate. S-Formylglutathione + H2O <=> Formate + Glutathione (R00527, EC 3.1.2.12). Catalysed by S-formylglutathione hydrolase: Psefu_3406.
D-Galacturonate <=> D-Galactaro-1,5-lactone. D-Galacturonate + NAD+ <=> D-Galactaro-1,5-lactone + NADH + H+ (R10841, EC 1.1.1.203). Catalysed by uronate dehydrogenase: Psefu_0986.
Molybdoenzyme molybdenum cofactor <=> Guanylyl molybdenum cofactor. Molybdoenzyme molybdenum cofactor + GTP <=> Guanylyl molybdenum cofactor + Diphosphate (R11581, EC 2.7.7.77). Catalysed by molybdenum cofactor guanylyltransferase: Psefu_2929.
Molybdoenzyme molybdenum cofactor <=> Cytidylyl molybdenum cofactor. Molybdoenzyme molybdenum cofactor + CTP <=> Cytidylyl molybdenum cofactor + Diphosphate (R11582, EC 2.7.7.76). Catalysed by molybdenum cofactor cytidylyltransferase: Psefu_3488.
5-Oxoproline <=> L-Glutamate. ATP + 5-Oxoproline + 2 H2O <=> ADP + Orthophosphate + L-Glutamate (R00251, EC 3.5.2.9). Catalysed by 5-oxoprolinase (ATP-hydrolysing) subunit A: Psefu_0583.
Propanoate <=> Propanoyl-CoA. ATP + Propanoate + CoA <=> ADP + Orthophosphate + Propanoyl-CoA (R00920, EC 6.2.1.13). Catalysed by acetate---CoA ligase (ADP-forming): Psefu_1295.
Propanoate <=> Propanoyl-CoA. ATP + Propanoate + CoA <=> AMP + Diphosphate + Propanoyl-CoA (R00925, EC 6.2.1.1). Catalysed by acetyl-CoA synthetase: Psefu_0952, Psefu_2642.
Propanoate <=> Propanoyl phosphate. ATP + Propanoate <=> ADP + Propanoyl phosphate (R01353, EC 2.7.2.1). Catalysed by acetate kinase: Psefu_3376.
myo-Inositol 4-phosphate <=> myo-Inositol. myo-Inositol 4-phosphate + H2O <=> myo-Inositol + Orthophosphate (R01186, EC 3.1.3.25). Catalysed by myo-inositol-1(or 4)-monophosphatase: Psefu_2959, Psefu_3307.
Agmatine <=> N-Carbamoylputrescine. Agmatine + H2O <=> N-Carbamoylputrescine + Ammonia (R01416, EC 3.5.3.12). Catalysed by agmatine deiminase: Psefu_0360.
4-Aminobutyraldehyde <=> 4-Aminobutanoate. 4-Aminobutyraldehyde + NADP+ + H2O <=> 4-Aminobutanoate + NADPH + H+ (R01986, EC 1.2.1.3). Catalysed by aldehyde dehydrogenase (NAD+): Psefu_2044, Psefu_2050.
4-Aminobutyraldehyde <=> 4-Aminobutanoate. 4-Aminobutyraldehyde + NAD+ + H2O <=> 4-Aminobutanoate + NADH + H+ (R02549, EC 1.2.1.3, 1.2.1.-). Catalysed by aldehyde dehydrogenase (NAD+): Psefu_2044, Psefu_2050; 4-guanidinobutyraldehyde dehydrogenase / NAD-dependent aldehyde dehydrogenase: Psefu_0701, Psefu_1405.
Putrescine <=> 4-Aminobutyraldehyde. Putrescine + Pyruvate <=> 4-Aminobutyraldehyde + L-Alanine (R08714, EC 2.6.1.113). Catalysed by putrescine---pyruvate transaminase: Psefu_0364.
Carboxyspermidine <=> Spermidine. Carboxyspermidine <=> Spermidine + CO2 (R09081, EC 4.1.1.96). Catalysed by carboxynorspermidine decarboxylase: Psefu_0874.
3,4-Dihydroxymandelaldehyde <=> 3,4-Dihydroxyphenylethyleneglycol. 3,4-Dihydroxyphenylethyleneglycol + NAD+ <=> 3,4-Dihydroxymandelaldehyde + NADH + H+ (R04880, EC 1.1.1.1). Catalysed by S-(hydroxymethyl)glutathione dehydrogenase / alcohol dehydrogenase: Psefu_3407; alcohol dehydrogenase, propanol-preferring: Psefu_4382.
Creatinine <=> N-Methylhydantoin. Creatinine + H2O <=> N-Methylhydantoin + Ammonia (R02922, EC 3.5.4.21). Catalysed by cytosine/creatinine deaminase: Psefu_1564.
L-Glutamate 5-semialdehyde <=> L-Glutamate. L-Glutamate 5-semialdehyde + NAD+ + H2O <=> L-Glutamate + NADH + H+ (R00245, EC 1.2.1.88). Catalysed by RHH-type transcriptional regulator, proline utilization regulon repressor / proline dehydrogenase / delta 1-pyrroline-5-carboxylate dehydrogenase: Psefu_1551.
3'-Phosphoadenylyl sulfate <=> Adenylyl sulfate. 3'-Phosphoadenylyl sulfate + H2O <=> Adenylyl sulfate + Orthophosphate (R00508, EC 3.1.3.7). Catalysed by 3'(2'), 5'-bisphosphate nucleotidase: Psefu_4069.
Parapyruvate <=> Pyruvate. Parapyruvate <=> 2 Pyruvate (R00008, EC 4.1.3.17). Catalysed by 4-hydroxy-4-methyl-2-oxoglutarate aldolase: Psefu_2375.
sn-Glycerol 3-phosphate <=> Glycerone phosphate. sn-Glycerol 3-phosphate + NAD+ <=> Glycerone phosphate + NADH + H+ (R00842, EC 1.1.1.94). Catalysed by glycerol-3-phosphate dehydrogenase (NAD(P)+): Psefu_2583.
sn-Glycerol 3-phosphate <=> Glycerone phosphate. sn-Glycerol 3-phosphate + NADP+ <=> Glycerone phosphate + NADPH + H+ (R00844, EC 1.1.1.94). Catalysed by glycerol-3-phosphate dehydrogenase (NAD(P)+): Psefu_2583.
sn-Glycerol 3-phosphate <=> Glycerol. ATP + Glycerol <=> ADP + sn-Glycerol 3-phosphate (R00847, EC 2.7.1.30). Catalysed by glycerol kinase: Psefu_3223.
sn-Glycerol 3-phosphate <=> Glycerone phosphate. sn-Glycerol 3-phosphate + FAD <=> Glycerone phosphate + FADH2 (R00848, EC 1.1.5.3). Catalysed by glycerol-3-phosphate dehydrogenase: Psefu_3225.
sn-Glycerol 3-phosphate <=> 1-Acyl-sn-glycerol 3-phosphate. Acyl phosphate + sn-Glycerol 3-phosphate <=> 1-Acyl-sn-glycerol 3-phosphate + Orthophosphate (R12241, EC 2.3.1.275). Catalysed by acyl phosphate:glycerol-3-phosphate acyltransferase: Psefu_3956.
1,2-Diacyl-sn-glycerol <=> Phosphatidate. ATP + 1,2-Diacyl-sn-glycerol <=> ADP + Phosphatidate (R02240, EC 2.7.1.107). Catalysed by diacylglycerol kinase (ATP): Psefu_1333.
3-(Methylthio)propanoate <=> 1,2-Dihydroxy-5-(methylthio)pent-1-en-3-one. 1,2-Dihydroxy-5-(methylthio)pent-1-en-3-one + Oxygen <=> 3-(Methylthio)propanoate + Formate + CO (R07363, EC 1.13.11.53). Catalysed by 1,2-dihydroxy-3-keto-5-methylthiopentene dioxygenase: Psefu_2083.
1-Aminocyclopropane-1-carboxylate <=> 2-Oxobutanoate. 1-Aminocyclopropane-1-carboxylate + H2O <=> 2-Oxobutanoate + Ammonia (R00997, EC 3.5.99.7). Catalysed by 1-aminocyclopropane-1-carboxylate deaminase: Psefu_1821.
Ethanolamine <=> Acetaldehyde. Ethanolamine <=> Acetaldehyde + Ammonia (R00749, EC 4.3.1.7). Catalysed by ethanolamine ammonia-lyase large subunit: Psefu_1077; ethanolamine ammonia-lyase small subunit: Psefu_1076.
CDP-diacylglycerol <=> Phosphatidylglycerophosphate. CDP-diacylglycerol + sn-Glycerol 3-phosphate <=> CMP + Phosphatidylglycerophosphate (R01801, EC 2.7.8.5). Catalysed by CDP-diacylglycerol---glycerol-3-phosphate 3-phosphatidyltransferase: Psefu_0010, Psefu_2430.
Phosphatidylglycerophosphate <=> Phosphatidylglycerol. Phosphatidylglycerophosphate + H2O <=> Phosphatidylglycerol + Orthophosphate (R02029, EC 3.1.3.27). Catalysed by phosphatidylglycerophosphatase A: Psefu_0692.
Cardiolipin <=> Phosphatidylglycerol. 2 Phosphatidylglycerol <=> Cardiolipin + Glycerol (R07390, EC 2.7.8.-). Catalysed by cardiolipin synthase A/B: Psefu_0076, Psefu_1191, Psefu_2802.
Cardiolipin <=> Phosphatidylglycerol. Phosphatidylglycerol + Phosphatidylethanolamine <=> Cardiolipin + Ethanolamine (R11062, EC 2.7.8.-). Catalysed by cardiolipin synthase C: Psefu_0703.
D-Glucose 6-phosphate <=> D-Glucose. ATP + D-Glucose <=> ADP + D-Glucose 6-phosphate (R00299, EC 2.7.1.2). Catalysed by glucokinase: Psefu_2059.
D-Glucose 6-phosphate <=> D-Fructose 6-phosphate (R00771, EC 5.3.1.9). Catalysed by glucose-6-phosphate isomerase: Psefu_0953, Psefu_4331.
Glutathione <=> Cys-Gly. Glutathione + H2O <=> Cys-Gly + L-Glutamate (R00494, EC 3.4.19.13). Catalysed by gamma-glutamyltranspeptidase / glutathione hydrolase: Psefu_0168, Psefu_0795, Psefu_4388.
Cys-Gly <=> Glycine + L-Cysteine. Cys-Gly + H2O <=> L-Cysteine + Glycine (R00899, EC 3.4.11.1, 3.4.11.2). Catalysed by leucyl aminopeptidase: Psefu_3318; aminopeptidase N: Psefu_1828.
Glutathione <=> (5-L-Glutamyl)-L-amino acid. Glutathione + L-Amino acid <=> Cys-Gly + (5-L-Glutamyl)-L-amino acid (R01262, EC 2.3.2.2). Catalysed by gamma-glutamyltranspeptidase / glutathione hydrolase: Psefu_0168, Psefu_0795, Psefu_4388.
Glutathione <=> R-S-Glutathione. RX + Glutathione <=> Halide + R-S-Glutathione (R03522, EC 2.5.1.18). Catalysed by glutathione S-transferase: Psefu_0394, Psefu_1411, Psefu_2231, Psefu_2683, Psefu_2783, Psefu_2985, Psefu_3153, Psefu_3554.
R-S-Glutathione <=> R-S-Cysteinylglycine. R-S-Glutathione + H2O <=> R-S-Cysteinylglycine + L-Glutamate (R03916, EC 2.3.2.2). Catalysed by gamma-glutamyltranspeptidase / glutathione hydrolase: Psefu_0168, Psefu_0795, Psefu_4388.
R-S-Cysteinylglycine <=> S-Substituted L-cysteine. R-S-Cysteinylglycine + H2O <=> S-Substituted L-cysteine + Glycine (R04951, EC 3.4.11.1, 3.4.11.2). Catalysed by leucyl aminopeptidase: Psefu_3318; aminopeptidase N: Psefu_1828.
Glutathione disulfide <=> Glutathione. 2 Glutathione + NADP+ <=> Glutathione disulfide + NADPH + H+ (R00115, EC 1.8.1.7). Catalysed by glutathione reductase (NADPH): Psefu_2418.
Glutathione disulfide <=> Glutathione. Hydrogen peroxide + 2 Glutathione <=> Glutathione disulfide + 2 H2O (R00274, EC 1.11.1.9). Catalysed by glutathione peroxidase: Psefu_1887, Psefu_2691, Psefu_3373.
L-Fuculose 1-phosphate <=> Glycerone phosphate. L-Fuculose 1-phosphate <=> Glycerone phosphate + (S)-Lactaldehyde (R02262, EC 4.1.2.17). Catalysed by L-fuculose-phosphate aldolase: Psefu_2353.
Nitroalkane <=> Nitrite. Ethylnitronate + Oxygen + Reduced FMN <=> Acetaldehyde + Nitrite + FMN + H2O (R00025, EC 1.13.12.16). Catalysed by nitronate monooxygenase: Psefu_3136.

This pathway is Metabolic pathways - Pseudomonas fulva.
KEGG pathway pfv01100
